Path2Models BMID000000140711: Reactions with no subsystem (part 5 of 6)
Organism: Salmonella typhimurium (strain SL1344)
889 reactions and 585 genes.

581. MNXR22552_i, EC 1.1.1.-
   NADH(2-) + CO(2) + D-ribulose 5-phosphate(2-) <=> 6-phosphonatooxy-D-gluconate + NAD(+)  (intracellular)

582. 4-(phosphonooxy)threonine:NAD oxidoreductase (MNXR16307_i), EC 1.1.1.262
   NADH(2-) + 3-ammonio-2-oxopropyl phosphate(1-) + CO(2) <=> 4-(phosphonooxy)-L-threonine + NAD(+)  (intracellular)
   Genes: MetaCyc_GH9O_115_MONOMER or MetaCyc_GH9O_201_MONOMER

583. MNXR61444_i, EC 1.1.1.211, 1.1.1.35
   H(+) + NADH(2-) + 3-oxo-fatty acyl-CoA(4-) <=> a (3S)-3-hydroxyacyl-CoA + NAD(+)  (intracellular)
   Genes: MetaCyc_GH9O_4929_MONOMER

584. MNXR20333_i, EC 4.2.1.17, 4.2.1.74
   H2O + a trans-2-enoyl-CoA <=> a (3S)-3-hydroxyacyl-CoA  (intracellular)
   Genes: MetaCyc_GH9O_577_MONOMER

585. MNXR20609_i, EC 5.1.2.3
   a (3R)-3-hydroxyacyl-CoA <=> a (3S)-3-hydroxyacyl-CoA  (intracellular)
   Genes: MetaCyc_GH9O_4929_MONOMER

586. MNXR22918_i, EC 1.8.1.4
   H(+) + NADH(2-) + an [apo BCAA dehydrogenase E2 protein] N6-lipoyl-L-lysine <=> an [apo BCAA dehydrogenase E2 protein] N6-dihydrolipoyl-L-lysine + NAD(+)  (intracellular)
   Genes: MetaCyc_GH9O_191_MONOMER

587. MNXR61473_i, EC 1.8.1.4
   H(+) + NADH(2-) + a [lipoyl-carrier protein] N6-lipoyl-L-lysine <=> a [lipoyl-carrier protein] N6-dihydrolipoyl-L-lysine + NAD(+)  (intracellular)
   Genes: MetaCyc_GH9O_191_MONOMER

588. RXN-13872
   NAD(+) <=> cyclic ADP-ribose: C15H20N5O13P2 + nicotinamide  (intracellular)

589. RXN-13873
   cyclic ADP-ribose: C15H20N5O13P2 + H2O <=> ADP-D-ribose + H(+)  (intracellular)

590. Dihydrolipoamide:NAD+ oxidoreductase (MNXR55548_i), EC 1.8.1.4
   H(+) + NADH(2-) + lipoamide <=> (R)-dihydrolipoamide + NAD(+)  (intracellular)
   Genes: MetaCyc_GH9O_191_MONOMER

591. MNXR22345_i, EC 1.1.1.35
   H(+) + NADH(2-) + 3-[(3aS,4S,5R,7aS)-5-hydroxy-7a-methyl-1-oxo-octahydro-1H-inden-4-yl]-3-oxopropanoyl-CoA <=> NAD(+) + 3-[(3aS,4S,5R,7aS)-5-hydroxy-7a-methyl-1-oxo-octahydro-1H-inden-4-yl]-3-hydroxypropanoyl-CoA  (intracellular)

592. MNXR22344_i, EC 4.2.1.-
   H2O + (2E)-3-[(3aS,4S,5R,7aS)-5-hydroxy-7a-methyl-1-oxo-octahydro-1H-inden-4-yl]prop-2-enoyl-CoA <=> 3-[(3aS,4S,5R,7aS)-5-hydroxy-7a-methyl-1-oxo-octahydro-1H-inden-4-yl]-3-hydroxypropanoyl-CoA  (intracellular)

593. acetyl-CoA:acetoin O-acetyltransferase (MNXR9077_i), EC 2.3.1.190
   H(+) + NADH(2-) + acetyl-CoA(4-) + acetaldehyde <=> CoA + acetoin + NAD(+)  (intracellular)
   Genes: MetaCyc_GH9O_845_MONOMER

594. MNXR24085_i, EC 1.14.13.1
   2 H(+) + NADH(2-) + 5-chlorosalicylate + dioxygen <=> CO(2) + H2O + 4-chlorocatechol + NAD(+)  (intracellular)
   Genes: MetaCyc_GH9O_839_MONOMER

595. MNXR24084_i, EC 1.14.13.1
   2 H(+) + NADH(2-) + 4-chlorosalicylate + dioxygen <=> CO(2) + H2O + 4-chlorocatechol + NAD(+)  (intracellular)
   Genes: MetaCyc_GH9O_839_MONOMER

596. MNXR37884_i, EC 2.3.1.41
   CO(2) + a 3-oxo-myristoyl-[acp] + holo-[acyl-carrier protein] <=> a dodecanoyl-[acp] + a malonyl-[acp]  (intracellular)

597. MNXR37883_i, EC 2.3.1.41
   CO(2) + a 3-oxo-dodecanoyl-[acp] + holo-[acyl-carrier protein] <=> a decanoyl-[acp] + a malonyl-[acp]  (intracellular)

598. MNXR37881_i, EC 2.3.1.41
   CO(2) + a 3-oxo-octanoyl-[acp] + holo-[acyl-carrier protein] <=> a malonyl-[acp] + a hexanoyl-[acp]  (intracellular)

599. MNXR37315_i, EC 2.3.1.41
   a 3-oxo-cis-Δ7-tetradecenoyl-[acp] + CO(2) + holo-[acyl-carrier protein] <=> a cis-Δ5-dodecenoyl-[acp] + a malonyl-[acp]  (intracellular)

600. MNXR24132_i, EC 1.3.1.10
   H(+) + a trans-Δ3-cis-Δ5-dodecenoyl-[acp] + NADPH <=> a cis-Δ5-dodecenoyl-[acp] + NADP(+)  (intracellular)

601. MNXR32099_i, EC 1.3.1.54
   H(+) + NADPH + precorrin-6A <=> NADP(+) + precorrin-6B  (intracellular)
   Genes: MetaCyc_GH9O_1077_MONOMER

602. nitric oxide, NADPH2:oxygen oxidoreductase (MNXR3850_i), EC 1.14.12.17
   H(+) + 2 nitrate + NADP(+) <=> 2 nitric oxide + 2 dioxygen + NADPH  (intracellular)
   Genes: MetaCyc_GH9O_371_MONOMER

603. MNXR22275_i, EC 1.7.9.-
   H2O + 2 an oxidized pseudoazurin + dinitrogen oxide <=> 2 H(+) + a reduced pseudoazurin + 2 nitric oxide  (intracellular)
   Genes: MetaCyc_GH9O_3524_MONOMER

604. MNXR62050_i, EC 1.7.2.5
   H2O + 2 ferricytochrome c + dinitrogen oxide <=> 2 H(+) + 2 a reduced c-type cytochrome + 2 nitric oxide  (intracellular)
   Genes: MetaCyc_GH9O_3523_MONOMER or MetaCyc_GH9O_3524_MONOMER

605. MNXR61999_i, EC 1.1.2.3
   (S)-lactate + 2 ferricytochrome c <=> 2 a reduced c-type cytochrome + pyruvate  (intracellular)
   Genes: MetaCyc_GH9O_4579_MONOMER

606. MNXR63083_i, EC 1.7.2.-
   3 H(+) + a reduced c-type cytochrome + nitric oxide <=> ferricytochrome c + hydroxylamine  (intracellular)

607. MNXR61914_i, EC 1.9.3.1
   2 H2O + 4 ferricytochrome c <=> 4 a reduced c-type cytochrome + dioxygen  (intracellular)

608. MNXR62554_i, EC 1.7.2.4
   H2O + 2 ferricytochrome c + dinitrogen <=> 2 H(+) + 2 a reduced c-type cytochrome + dinitrogen oxide  (intracellular)

609. MNXR61471_i, EC 1.7.2.2
   7 H(+) + nitrite + 6 a reduced c-type cytochrome <=> NH4(+) + 2 H2O + 6 ferricytochrome c  (intracellular)
   Genes: MetaCyc_GH9O_4314_MONOMER

610. MNXR62051_i, EC 1.7.2.1
   H2O + nitric oxide + ferricytochrome c <=> 2 H(+) + nitrite + a reduced c-type cytochrome  (intracellular)
   Genes: MetaCyc_GH9O_4314_MONOMER

611. MNXR62049_i, EC 1.9.6.1
   nitrite + ferricytochrome <=> nitrate + ferrocytochrome  (intracellular)
   Genes: MetaCyc_GH9O_731_MONOMER

612. MNXR24220_i, EC 1.7.2.2
   7 H(+) + nitrite + 6 a reduced cytochrome c552 <=> 6 an oxidized cytochrome c552 + NH4(+) + 2 H2O  (intracellular)
   Genes: MetaCyc_GH9O_4314_MONOMER or MetaCyc_GH9O_5266_MONOMER

613. MNXR24226_i
   H(+) + NH4(+) <=> NH4(+)  (intracellular)

614. MNXR21397_i, EC 6.3.1.-
   H(+) + diphosphate(3-) + N-acetylmuramoyl-L-alanyl-D-isoglutaminyl-N-(β-D-asparaginyl)-L-lysyl-D-alanyl-D-alanine-diphosphoundecaprenyl-N-acetylglucosamine + AMP <=> N-acetylmuramoyl-L-alanyl-D-isoglutaminyl-N-(β-D-asparatyl)-L-lysyl-D-alanyl-D-alanine-diphosphoundecaprenyl-N-acetylglucosamine + NH4(+) + ATP  (intracellular)
   Genes: MetaCyc_GH9O_4811_MONOMER

615. MNXR57681_i, EC 3.5.1.-, 3.5.1.19
   pyrazinecarboxamide + H2O <=> pyrazine-2-carboxylate + NH4(+)  (intracellular)
   Genes: MetaCyc_GH9O_2048_MONOMER

616. MNXR37222_i, EC 2.5.1.61
   4 H(+) + H2O + 4 porphobilinogen(1-) <=> 4 H(+) + 4 NH4(+) + hydroxymethylbilane  (intracellular)
   Genes: MetaCyc_GH9O_4876_MONOMER

617. MNXR32575_i, EC 4.2.1.75
   H2O + uroporphyrinogen III(8-) <=> hydroxymethylbilane  (intracellular)
   Genes: MetaCyc_GH9O_4875_MONOMER

618. MNXR24109_i, EC 3.5.4.-
   H2O + [tRNAArg2]-adenosine34 <=> NH4(+) + [tRNAArg2]-inosine34  (intracellular)
   Genes: MetaCyc_GH9O_356_MONOMER

619. MNXR63351_i
   2 H(+) + H2O + dioxygen + 4-Imidazolone-5-propanoate <=> NH4(+) + formate + 4-oxoglutaramate  (intracellular)

620. MNXR37985_i
   H2O + 4-deoxy-4-formamido-α-L-arabinopyranosyl ditrans,octacis-undecaprenyl phosphate <=> 4-amino-4-deoxy-alpha-L-arabinopyranosyl ditrans,octacis-undecaprenyl phosphate + formate  (intracellular)

621. MNXR63857_i, EC 2.4.2.43
   2 4-amino-4-deoxy-alpha-L-arabinopyranosyl ditrans,octacis-undecaprenyl phosphate + Kdo2-lipid A(6-) <=> (beta-L-Ara4N)2-(KDO)2-lipid A(2-) + 2 ditrans,octacis-undecaprenyl phosphate  (intracellular)
   Genes: MetaCyc_GH9O_678_MONOMER

622. MNXR63867_i, EC 2.7.8.30
   UDP + 4-deoxy-4-formamido-α-L-arabinopyranosyl ditrans,octacis-undecaprenyl phosphate <=> UDP-4-deoxy-4-formamido-beta-L-arabinose + ditrans,octacis-undecaprenyl phosphate  (intracellular)
   Genes: MetaCyc_GH9O_681_MONOMER

623. glycinamide ribonucleotide transformylase (MNXR2552_i), EC 2.1.2.-
   H(+) + N(2)-formyl-N(1)-(5-phospho-D-ribosyl)glycinamide(2-) + ADP + phosphate <=> ATP + formate + N(1)-(5-phospho-D-ribosyl)glycinamide(1-)  (intracellular)
   Genes: MetaCyc_GH9O_442_MONOMER or MetaCyc_GH9O_1284_MONOMER

624. MNXR22864_i
   H2O + formyl-isoglutamine <=> formate + L-isoglutamine  (intracellular)

625. MNXR62898_i, EC 4.1.99.-
   H2O + octadecanal <=> H(+) + heptadecane + formate  (intracellular)

626. Octadecanal alkane-lyase (MNXR8543_i), EC 4.1.99.5
   H2O + heptadecane + formate + 2 NADP(+) <=> H(+) + octadecanal + dioxygen + 2 NADPH  (intracellular)

627. MNXR62451_i, EC 1.2.1.80
   H(+) + NADPH + a stearoyl-[acp] <=> octadecanal + NADP(+) + holo-[acyl-carrier protein]  (intracellular)

628. MNXR62885_i, EC 6.2.1.20
   diphosphate(3-) + AMP + a palmitoyl-[acp] <=> palmitate + ATP + holo-[acyl-carrier protein]  (intracellular)

629. RXN3O-1803
   a palmitoyl-[acp] + a malonyl-[acp] <=> a 3-oxo-stearoyl-[acp] + CO(2) + holo-[acyl-carrier protein]  (intracellular)

630. MNXR62886_i, EC 6.2.1.20
   stearate + ATP + holo-[acyl-carrier protein] <=> diphosphate(3-) + AMP + a stearoyl-[acp]  (intracellular)

631. MNXR24126_i
   diphosphate(3-) + AMP + a tRNA 2-thiouridine34 + a [TusE sulfur carrier protein]-L-cysteine <=> a tRNA uridine34 + a [TusE sulfur carrier protein]-S-sulfanylcysteine + ATP  (intracellular)
   Genes: MetaCyc_GH9O_2277_MONOMER

632. MNXR54932_i, EC 6.2.1.20
   ATP + laurate + holo-[acyl-carrier protein] <=> diphosphate(3-) + AMP + a dodecanoyl-[acp]  (intracellular)
   Genes: MetaCyc_GH9O_3736_MONOMER

633. MNXR63196_i, EC 6.3.4.19
   2 H(+) + diphosphate(3-) + AMP + a [tRNAIle2]-2-lysidine34 <=> a [tRNAIle2]-cytidine34 + ATP + L-lysinium(1+)  (intracellular)
   Genes: MetaCyc_GH9O_300_MONOMER

634. MNXR62640_i, EC 2.5.1.3
   2 H(+) + 2-Methyl-4-amino-5-hydroxymethylpyrimidine diphosphate + 2-(2-carboxy-4-methylthiazol-5-yl)ethyl phosphate <=> diphosphate(3-) + CO(2) + thiamine(1+) monophosphate(2-)  (intracellular)
   Genes: MetaCyc_GH9O_5142_MONOMER

635. MNXR24053_i
   CO(2) + Cl(-) + protoanemonin <=> (2-chloro-5-oxo-2,5-dihydro-2-furyl)acetate  (intracellular)

636. MNXR13050_i
   H2O + (2-chloro-5-oxo-2,5-dihydro-2-furyl)acetate <=> 2 H(+) + Cl(-) + maleylacetate  (intracellular)

637. MNXR61974_i, EC 2.5.1.18
   H(+) + 2,4-dinitrophenyl-S-glutathione + Cl(-) <=> 1-chloro-2,4-dinitrobenzene + glutathione  (intracellular)
   Genes: MetaCyc_GH9O_3912_MONOMER or MetaCyc_GH9O_4566_MONOMER

638. MNXR62674_i, EC 1.8.4.9
   3 H(+) + selenous acid + AMP + glutathione disulfide(2-) <=> 2 H(+) + adenosine 5'-phosphoselenate + 2 glutathione  (intracellular)

639. MNXR23095_i
   glutathione + intracellular S0 <=> S-sulfanylglutathionate(1-)  (intracellular)

640. MNXR37333_i
   2 H(+) + 2 S-sulfanylglutathionate(1-) <=> bisorganyltrisulfane + hydrogen sulfide  (intracellular)

641. MNXR20655_i, EC 1.8.4.-
   2 glutathione + an oxidized glutaredoxin <=> glutathione disulfide(2-) + a reduced glutaredoxin  (intracellular)

642. MNXR24028_i, EC 1.20.4.1
   H2O + arsenite(1-) + an oxidized glutaredoxin <=> a reduced glutaredoxin + arsenate(2-)  (intracellular)
   Genes: MetaCyc_GH9O_5408_MONOMER

643. MNXR37677_i, EC 2.4.2.1
   purine ribonucleoside + arsenate(2-) <=> ribose-1-arsenate + purine nucleobase  (intracellular)
   Genes: MetaCyc_GH9O_532_MONOMER or MetaCyc_GH9O_5740_MONOMER

644. RXN-14029
   a purine 2'-deoxyribonucleoside: + phosphate <=> purine nucleobase + 2-deoxy-alpha-D-ribose 1-phosphate(2-)  (intracellular)
   Genes: MetaCyc_GH9O_532_MONOMER or MetaCyc_GH9O_5740_MONOMER

645. MNXR37237_i, EC 2.4.2.1
   purine ribonucleoside + phosphate <=> alpha-D-ribose 1-phosphate(2-) + purine nucleobase  (intracellular)
   Genes: MetaCyc_GH9O_532_MONOMER or MetaCyc_GH9O_5740_MONOMER

646. R03758 (MNXR731_i), EC 1.1.1.103
   2 H(+) + L-2-amino-3-oxobutanoate <=> ammonioacetone + CO(2)  (intracellular)

647. MNXR24112_i, EC 1.2.4.1
   H(+) + pyruvate + a [pyruvate dehydrogenase E2 protein] N6-lipoyl-L-lysine <=> CO(2) + a [pyruvate dehydrogenase E2 protein] N6-S-acetyldihydrolipoyl-L-lysine  (intracellular)
   Genes: MetaCyc_GH9O_188_MONOMER or MetaCyc_GH9O_2586_MONOMER

648. MNXR62612_i
   Thiamine diphosphate + a [pyruvate dehydrogenase E2 protein] N6-S-acetyldihydrolipoyl-L-lysine <=> a [pyruvate dehydrogenase E2 protein] N6-lipoyl-L-lysine + 2-Hydroxyethyl-ThPP  (intracellular)
   Genes: MetaCyc_GH9O_188_MONOMER or MetaCyc_GH9O_2586_MONOMER

649. 2-Acetolactate pyruvate-lyase (carboxylating) (MNXR56370_i), EC 2.2.1.6
   pyruvate + 2-Hydroxyethyl-ThPP <=> H(+) + 2-acetyllactate + Thiamine diphosphate  (intracellular)
   Genes: SL1344_0116 or SL1344_0117 or SL1344_3761 or SL1344_3762 or SL1344_3861 or SL1344_3862

650. MNXR57101_i, EC 2.7.6.2
   H(+) + AMP + Thiamine diphosphate <=> ATP + thiamine(1+)  (intracellular)

651. MNXR5103_i, EC 2.7.1.89
   H(+) + thiamine(1+) monophosphate(2-) + ADP <=> ATP + thiamine(1+)  (intracellular)
   Genes: MetaCyc_GH9O_2311_MONOMER

652. MNXR5047_i, EC 3.1.3.2
   H2O + thiamine(1+) monophosphate(2-) <=> thiamine(1+) + phosphate  (intracellular)
   Genes: MetaCyc_GH9O_5223_MONOMER

653. MNXR9219_i, EC 2.1.1.196
   2 H(+) + S-adenosyl-L-methionine + cobalt-precorrin-7 <=> CO(2) + S-adenosyl-L-homocysteine + cobalt-precorrin-8x  (intracellular)
   Genes: MetaCyc_GH9O_1072_MONOMER

654. MNXR37818_i
   cobalt-precorrin-8x <=> cobyrinate  (intracellular)
   Genes: MetaCyc_GH9O_1070_MONOMER

655. MNXR17541_i, EC 2.1.1.-
   H(+) + S-adenosyl-L-homocysteine + cobalt-precorrin-7 <=> S-adenosyl-L-methionine + cobalt-precorrin-6B  (intracellular)
   Genes: MetaCyc_GH9O_1072_MONOMER

656. MNXR1262_i
   H(+) + cobalt-precorrin-6A + NADPH <=> cobalt-precorrin-6B + NADP(+)  (intracellular)
   Genes: MetaCyc_GH9O_1077_MONOMER

657. 5,6,7,8-tetrahydropteridine:NADP+ oxidoreductase (MNXR7654_i), EC 1.5.1.34
   H(+) + 6,7-dihydropteridine + NADPH <=> 5,6,7,8-tetrahydropteridine + NADP(+)  (intracellular)
   Genes: MetaCyc_GH9O_2979_MONOMER

658. MNXR22677_i
   H(+) + N-acetyl-L-2-aminoadipate 6-phosphate + NADPH <=> N-acetyl-L-2-aminoadipate semialdehyde + NADP(+) + phosphate  (intracellular)
   Genes: MetaCyc_GH9O_5096_MONOMER

659. MNXR37817_i, EC 2.1.1.133
   S-adenosyl-L-homocysteine + cobalt-precorrin-5A <=> S-adenosyl-L-methionine + cobalt-precorrin-4  (intracellular)
   Genes: MetaCyc_GH9O_1074_MONOMER

660. MNXR37816_i, EC 2.1.1.131
   H(+) + S-adenosyl-L-methionine + cobalt-precorrin-3 <=> S-adenosyl-L-homocysteine + cobalt-precorrin-4  (intracellular)
   Genes: MetaCyc_GH9O_1076_MONOMER

661. MNXR37815_i, EC 2.1.1.151
   H(+) + S-adenosyl-L-homocysteine + cobalt-precorrin-3 <=> S-adenosyl-L-methionine + cobalt-precorrin-2  (intracellular)
   Genes: MetaCyc_GH9O_1079_MONOMER

662. MNXR36765_i, EC 2.1.1.131
   2 H(+) + precorrin-4(8-) + S-adenosyl-L-homocysteine <=> S-adenosyl-L-methionine + precorrin-3B  (intracellular)
   Genes: MetaCyc_GH9O_1076_MONOMER

663. MNXR9218_i, EC 2.1.1.195
   2 H(+) + S-adenosyl-L-homocysteine + cobalt-precorrin-6A <=> S-adenosyl-L-methionine + cobalt-precorrin-5B  (intracellular)
   Genes: MetaCyc_GH9O_1071_MONOMER

664. MNXR9226_i, EC 3.7.1.12
   H2O + cobalt-precorrin-5A <=> H(+) + cobalt-precorrin-5B + acetaldehyde  (intracellular)
   Genes: MetaCyc_GH9O_1075_MONOMER

665. fluoroacetaldehyde:L-threonine aldehydetransferase (MNXR8202_i), EC 2.2.1.8
   4-fluoro-L-threonine zwitterion + acetaldehyde <=> L-threonine zwitterion + fluoroacetaldehyde  (intracellular)

666. MNXR63891_i, EC 4.1.2.5
   2-amino-3-hydroxybutanoic acid <=> glycine + acetaldehyde  (intracellular)
   Genes: MetaCyc_GH9O_373_MONOMER

667. MNXR22261_i, EC 1.4.3.19
   H(+) + 2-iminoacetate + hydrogen peroxide <=> glycine + dioxygen  (intracellular)

668. MNXR3652_i, EC 1.5.3.2
   H2O + N(alpha)-methyl-L-tryptophan zwitterion + dioxygen <=> hydrogen peroxide + formaldehyde + L-tryptophan zwitterion  (intracellular)
   Genes: MetaCyc_GH9O_2367_MONOMER

669. methanol:hydrogen-peroxide oxidoreductase (MNXR4427_i), EC 1.11.1.21, 1.11.1.6, 1.11.1.7
   2 H2O + formaldehyde <=> methanol + hydrogen peroxide  (intracellular)
   Genes: SL1344_1253 or SL1344_4056

670. MNXR37225_i, EC 3.1.1.11
   H2O + a pectin <=> methanol + a pectate  (intracellular)
   Genes: MetaCyc_GH9O_2730_MONOMER

671. MNXR22497_i, EC 3.1.1.11
   methanol + a homogalacturonan <=> methylesterified 1,4-α-D-galacturonosyl + H2O  (intracellular)
   Genes: MetaCyc_GH9O_2730_MONOMER

672. R09093 (MNXR18591_i)
   (6R)-5,10-methylenetetrahydrofolate + H2O <=> formaldehyde + (6S)-5,6,7,8-tetrahydrofolate  (intracellular)

673. L-phenylalanine,tetrahydrobiopterin:oxygen oxidoreductase(4-hydroxylating) (MNXR4244_i), EC 1.14.16.1
   5,6,7,8-tetrahydrobiopterin + dioxygen + L-phenylalanine <=> 4a-hydroxytetrahydrobiopterin + L-tyrosine zwitterion  (intracellular)

674. MNXR57578_i, EC 4.1.99.19
   2 H(+) + 2-iminoacetate + 5'-deoxyadenosine + L-methionine zwitterion + 4-methylphenol + an oxidized electron acceptor <=> S-adenosyl-L-methionine + AH2 + L-tyrosine zwitterion  (intracellular)
   Genes: MetaCyc_GH9O_5138_MONOMER

675. MNXR24277_i
   S-adenosyl-L-homocysteine + a methylated ribosomal protein L11 <=> S-adenosyl-L-methionine + a non-methylated ribosomal protein L11  (intracellular)
   Genes: MetaCyc_GH9O_4204_MONOMER

676. MNXR64212_i, EC 2.1.1.35
   H(+) + S-adenosyl-L-homocysteine + a tRNA containing 5-methyluridine54 <=> S-adenosyl-L-methionine + a tRNA uridine54  (intracellular)
   Genes: MetaCyc_GH9O_5104_MONOMER

677. MNXR57399_i, EC 2.1.1.189
   H(+) + 5-methyluracil747 in 23S rRNA + S-adenosyl-L-homocysteine <=> uracil747 in 23S rRNA + S-adenosyl-L-methionine  (intracellular)
   Genes: MetaCyc_GH9O_3669_MONOMER

678. MNXR49698_i, EC 2.1.1.-
   S-adenosyl-L-homocysteine + a methylated methyl acceptor <=> S-adenosyl-L-methionine + a demethylated methyl acceptor  (intracellular)

679. S-Adenosyl-L-methionine:unsaturated-phospholipid methyltransferase (cyclizing) (MNXR19362_i), EC 2.1.1.79
   H(+) + S-adenosyl-L-homocysteine + a phospholipid cyclopropane fatty acid <=> a phospholipid olefinic fatty acid + S-adenosyl-L-methionine  (intracellular)
   Genes: MetaCyc_GH9O_1894_MONOMER

680. MNXR19361_i, EC 2.1.1.77
   H(+) + S-adenosyl-L-homocysteine + a protein L-β-isoaspartate α-methyl ester <=> S-adenosyl-L-methionine + a [protein]-L-β-isoaspartate  (intracellular)
   Genes: MetaCyc_GH9O_3631_MONOMER

681. MNXR22215_i
   2 Fe(2+) + 2 dioxygen <=> 2 Fe(3+) + 2 superoxide  (intracellular)

682. MNXR62621_i
   H(+) + Fe(2+) + hydrogen peroxide <=> Fe(3+) + H2O + hydroxyl  (intracellular)

683. MNXR62372_i
   H(+) + 8-oxo-dGTP <=> dGTP(3-) + hydroxyl  (intracellular)

684. MNXR62371_i
   H(+) + 8-oxo-GTP <=> GTP + hydroxyl  (intracellular)

685. superoxide:superoxide oxidoreductase (MNXR4893_i), EC 1.15.1.1
   2 H(+) + 2 superoxide <=> hydrogen peroxide + dioxygen  (intracellular)
   Genes: MetaCyc_GH9O_1878_MONOMER or MetaCyc_GH9O_1888_MONOMER

686. R09996 (MNXR21517_i)
   dioxygen + dinitrogen <=> 2 nitric oxide  (intracellular)

687. MNXR20832_i, EC 1.14.13.1
   2 H(+) + NADH(2-) + 5-methylsalicylate + dioxygen <=> CO(2) + H2O + NAD(+) + 4-methylcatechol  (intracellular)
   Genes: MetaCyc_GH9O_839_MONOMER

688. MNXR63219_i
   H(+) + a 2(R)-hydroperoxy fatty acid <=> CO(2) + H2O + fatty aldehyde  (intracellular)

689. MNXR62608_i, EC 4.1.1.32
   CO(2) + phosphoenolpyruvate + IDP <=> ITP(3-) + oxaloacetate  (intracellular)
   Genes: MetaCyc_GH9O_4345_MONOMER or MetaCyc_GH9O_5094_MONOMER

690. MNXR20176_i, EC 6.3.4.15
   a biotinylated [BCCP monomer] + diphosphate(3-) + AMP <=> a [biotin-carboxyl-carrier protein monomer] + ATP + biotin  (intracellular)
   Genes: MetaCyc_GH9O_5115_MONOMER

691. MNXR63936_i, EC 1.-.-.-
   thioredoxin + biotinate sulfoxide <=> thioredoxin disulfide + H2O + biotin  (intracellular)
   Genes: MetaCyc_GH9O_4517_MONOMER

692. Biotin:apo-[propionyl-CoA:carbon-dioxide ligase (ADP-forming)] (MNXR20056_i), EC 6.3.4.10
   diphosphate(3-) + AMP + [propionyl-CoA:carbon-dioxide ligase (ADP-forming)] <=> apo-[propionyl-CoA:carbon-dioxide ligase (ADP-forming)] + ATP + biotin  (intracellular)
   Genes: MetaCyc_GH9O_5115_MONOMER

693. Biotin:apo[methylmalonyl-CoA:pyruvate carboxyltransferase] ligase (AMP-forming) (MNXR56456_i), EC 6.3.4.11, 6.3.4.9
   ATP + biotin + a calmodulin L-lysine <=> diphosphate(3-) + AMP + [3-methylcrotonoyl-CoA:carbon-dioxide ligase(ADP-forming)]  (intracellular)
   Genes: MetaCyc_GH9O_5115_MONOMER

694. MNXR20058_i, EC 6.3.4.9
   diphosphate(3-) + AMP + [methylmalonyl-CoA:pyruvate carboxytransferase] <=> a apo-[methylmalonyl-CoA:pyruvate carboxytransferase] + ATP + biotin  (intracellular)
   Genes: MetaCyc_GH9O_5115_MONOMER

695. Acid:CoA ligase (AMP-forming) (MNXR26520_i), EC 6.2.1.2
   diphosphate(3-) + AMP + acyl-CoA <=> CoA + ATP + fatty acid anion  (intracellular)
   Genes: MetaCyc_GH9O_1981_MONOMER

696. Acyl phosphate phosphohydrolase (MNXR6741_i), EC 3.6.1.7
   H(+) + fatty acid anion + phosphate <=> acyl monophosphate + H2O  (intracellular)
   Genes: MetaCyc_GH9O_2470_MONOMER

697. Acyl-CoA hydrolase (MNXR10704_i), EC 3.1.2.18, 3.1.2.19, 3.1.2.20
   H2O + acyl-CoA <=> H(+) + CoA + fatty acid anion  (intracellular)
   Genes: MetaCyc_GH9O_3103_MONOMER

698. MNXR63924_i, EC 2.4.1.-
   2 H(+) + diphosphate(3-) + AMP + glutamyl-queuosine at position 34 of a tRNAAsp <=> ATP + L-glutamate + queuosine at position 34 of a tRNAAsp  (intracellular)
   Genes: MetaCyc_GH9O_235_MONOMER

699. MNXR62071_i, EC 2.7.7.19
   ATP + messenger RNA <=> diphosphate(3-) + messenger RNA  (intracellular)
   Genes: MetaCyc_GH9O_234_MONOMER

700. 2,3-dihydroxybenzoate:L-serine ligase (MNXR20335_i), EC 6.3.2.14
   3 H(+) + 6 diphosphate(3-) + 6 AMP + enterobactin <=> 6 ATP + 3 2,3-dihydroxybenzoate + 3 L-serine  (intracellular)
   Genes: MetaCyc_GH9O_2960_MONOMER or MetaCyc_GH9O_2968_MONOMER

701. MNXR21418_i, EC 2.7.7.80
   a carboxy-adenylated small subunit of molybdopterin synthase + diphosphate(3-) <=> a small subunit of molybdopterin synthase + ATP  (intracellular)

702. MNXR63502_i, EC 2.7.7.75
   H(+) + ATP + molybdopterin(3-) <=> diphosphate(3-) + adenylyl-molybdopterin  (intracellular)
   Genes: MetaCyc_GH9O_8_MONOMER

703. adenylyl-molybdopterin:molybdate molybdate transferase (AMP-forming) (MNXR61222_i), EC 2.10.1.1
   H(+) + molybdic acid + adenylyl-molybdopterin <=> 3 H(+) + AMP + H2O + MoO2-molybdopterin cofactor  (intracellular)
   Genes: MetaCyc_GH9O_2648_MONOMER

704. MNXR64146_i, EC 6.2.1.-
   diphosphate(3-) + AMP + a (R)-2-hydroxy straight chain 2,3,4-saturated fatty acyl CoA <=> CoA + ATP + a (R)-2-hydroxy straight chain 2,3,4-saturated fatty acid  (intracellular)

705. MNXR61616_i, EC 2.7.7.61
   2 H(+) + a citrate lyase apo-[acyl-carrier protein] + 2'-(5''-triphosphoribosyl)-3'-dephospho-CoA <=> diphosphate(3-) + a citrate lyase holo-[acyl-carrier protein]  (intracellular)
   Genes: MetaCyc_GH9O_2933_MONOMER

706. MNXR63945_i, EC 3.1.7.2
   H(+) + diphosphate(3-) + GTP <=> H(+) + guanosine 3'-diphosphate 5'-triphosphate + H2O  (intracellular)
   Genes: MetaCyc_GH9O_4632_MONOMER

707. MNXR37323_i, EC 6.2.1.-
   diphosphate(3-) + AMP + OPC8-CoA <=> CoA + ATP + 3-oxo-2-(cis-2'-pentenyl)-cyclopentane-1-octanoate  (intracellular)

708. MNXR61474_i, EC 1.8.4.12
   thioredoxin + a protein-L-methionine-(R)-S-oxide <=> thioredoxin disulfide + H2O + L-methionine zwitterion  (intracellular)
   Genes: MetaCyc_GH9O_2051_MONOMER

709. Formyl-L-methionyl peptide amidohydrolase (MNXR7342_i), EC 3.5.1.88
   H2O + formyl-L-methionyl peptide <=> H(+) + formate + methionyl peptide  (intracellular)
   Genes: MetaCyc_GH9O_4238_MONOMER

710. 2,3-diaminopropanoate ammonia-lyase (adding water; pyruvate-forming) (MNXR1428_i), EC 4.3.1.15
   H(+) + 3-amino-L-alanine + H2O <=> 2 NH4(+) + pyruvate  (intracellular)
   Genes: MetaCyc_GH9O_2503_MONOMER

711. MNXR61446_i, EC 1.1.2.5
   2 H(+) + 2 a reduced cytochrome c-553 + pyruvate <=> 2 an oxidized cytochrome c-553 + (R)-lactate  (intracellular)
   Genes: MetaCyc_GH9O_850_MONOMER or MetaCyc_GH9O_1622_MONOMER

712. MNXR61613_i, EC 2.7.3.9
   pyruvate + 3'-phospho-L-histidine <=> a [protein]-L-histidine + phosphoenolpyruvate  (intracellular)
   Genes: MetaCyc_GH9O_520_MONOMER

713. 3-mercaptopyruvate:cyanide sulfurtransferase (MNXR3449_i), EC 2.8.1.2
   H(+) + pyruvate + isothiocyanic acid <=> H(+) + 3-mercaptopyruvate + hydrogen cyanide  (intracellular)
   Genes: MetaCyc_GH9O_403_MONOMER

714. MNXR22557_i
   pyruvate + hydroxylamine <=> H2O + pyruvate oxime  (intracellular)

715. MNXR61854_i, EC 4.1.3.3
   pyruvate + N-acetyl-alpha-D-mannosamine <=> N-acetylneuraminate  (intracellular)
   Genes: MetaCyc_GH9O_4153_MONOMER

716. MNXR63875_i, EC 6.4.1.2
   a biotinylated [BCCP dimer] + malonyl-CoA <=> a carboxylated-biotinylated [BCCP dimer] + acetyl-CoA(4-)  (intracellular)

717. MNXR22346_i, EC 3.1.2.-
   H2O + 3-[(3aS,4S,5R,7aS)-5-hydroxy-7a-methyl-1-oxo-octahydro-1H-inden-4-yl]-3-oxopropanoyl-CoA <=> H(+) + 3-[(3aS,4S,5R,7aS)-5-hydroxy-7a-methyl-1-oxo-octahydro-1H-indene-4-carboxylate + acetyl-CoA(4-)  (intracellular)

718. MNXR20332_i, EC 5.3.3.8
   a cis-3-enoyl-CoA <=> a trans-2-enoyl-CoA  (intracellular)
   Genes: MetaCyc_GH9O_4929_MONOMER

719. MNXR61807_i, EC 3.4.24.-, 3.4.24.55, 3.4.24.76, 3.4.24.77
   H2O + protein polypeptide chain <=> a peptide  (intracellular)
   Genes: MetaCyc_GH9O_568_MONOMER or MetaCyc_GH9O_887_MONOMER or MetaCyc_GH9O_1288_MONOMER or MetaCyc_GH9O_1526_MONOMER or MetaCyc_GH9O_2045_MONOMER or MetaCyc_GH9O_4075_MONOMER or MetaCyc_GH9O_4186_MONOMER

720. ATP:protein phosphotransferase (MNXR59119_i), EC 2.7.1.13, 2.7.11.1, 2.7.11.10, 2.7.11.11, 2.7.11.12, 2.7.11.13, 2.7.11.17, 2.7.11.21, 2.7.11.22, 2.7.11.24, 2.7.11.25, 2.7.11.30, 2.7.11.8, 2.7.11.9, 2.7.12.1, 2.7.12.2
   ATP + protein polypeptide chain <=> a phosphoprotein + ADP  (intracellular)
   Genes: MetaCyc_GH9O_4945_MONOMER

721. Phosphoprotein phosphohydrolase (MNXR59120_i), EC 3.1.3.16
   H2O + a phosphoprotein <=> protein polypeptide chain + phosphate  (intracellular)
   Genes: MetaCyc_GH9O_3607_MONOMER

722. L-Leucyl-tRNA:protein leucyltransferase (MNXR59540_i), EC 2.3.2.6
   Leu-tRNA(Leu) + protein polypeptide chain <=> L-leucyl-protein + polynucleotide  (intracellular)
   Genes: MetaCyc_GH9O_2564_MONOMER

723. MNXR61873_i, EC 3.1.1.29
   H2O + N-substituted aminoacyl-tRNA <=> an N-substituted amino acid + polynucleotide  (intracellular)
   Genes: MetaCyc_GH9O_1441_MONOMER

724. MNXR63853_i
   polynucleotide <=> tRNA containing 5,6-dihydrouridine  (intracellular)
   Genes: MetaCyc_GH9O_840_MONOMER or MetaCyc_GH9O_4208_MONOMER or MetaCyc_GH9O_5215_MONOMER

725. MNXR63856_i
   sn-glycerol 1-phosphate(2-) + a diacylglycerol prolipoprotein <=> a prolipoprotein + sn-glycerol 3-phosphate(2-)  (intracellular)
   Genes: MetaCyc_GH9O_3724_MONOMER

726. MNXR63889_i
   H(+) + ADP + 3-(3-sn-phosphatidyl)-sn-glycerol 1-phosphate <=> ATP + sn-glycerol 3-phosphate(2-)  (intracellular)
   Genes: MetaCyc_GH9O_881_MONOMER

727. UDP-N-acetylmuramoyl-L-alanyl-D-glutamyl-6-carboxy-L-lysyl-D-alanyl-D-alanine carboxypeptidase (MNXR60968_i), EC 3.4.17.8
   D-alanine zwitterion + UDP-N-acetylmuramoyl-L-alanyl-D-glutamyl-meso-2,6-diaminoheptanedioate-D-alanine(4-) <=> UDP-N-acetylmuramoyl-L-alanyl-D-glutamyl-6-carboxy-L-lysyl-D-alanyl-D-alanine + H2O  (intracellular)
   Genes: MetaCyc_GH9O_1039_MONOMER or MetaCyc_GH9O_4106_MONOMER

728. MNXR62278_i, EC 3.4.16.4
   H(+) + a peptidoglycan with D,D cross-link (S. aureus) + 4 D-alanine zwitterion + Undecaprenyl diphosphate <=> 2 a peptidoglycan dimer (S. aureus) + 3 H2O  (intracellular)
   Genes: MetaCyc_GH9O_1039_MONOMER or MetaCyc_GH9O_4106_MONOMER

729. MNXR62348_i, EC 3.4.16.4
   a peptidoglycan dimer (meso-diaminopimelate containing) + 2 H2O <=> a peptidoglycan with D,D cross-links (meso-diaminopimelate containing) + 2 D-alanine zwitterion + Undecaprenyl diphosphate  (intracellular)
   Genes: MetaCyc_GH9O_1039_MONOMER or MetaCyc_GH9O_4106_MONOMER

730. MNXR62358_i, EC 3.4.16.4
   H(+) + a peptidoglycan with D,D cross-link (E. faecium) + 4 D-alanine zwitterion + Undecaprenyl diphosphate <=> 2 a peptidoglycan dimer (E. faeciums) + 3 H2O  (intracellular)
   Genes: MetaCyc_GH9O_1039_MONOMER or MetaCyc_GH9O_4106_MONOMER

731. MNXR19851_i, EC 3.4.16.4
   D-alanine zwitterion + a N-acetylglucosamine--N-acetylmuramyl-(tetrapeptide) pyrophosphoryl-undecaprenol <=> a lipid II + H2O  (intracellular)
   Genes: MetaCyc_GH9O_1039_MONOMER or MetaCyc_GH9O_4106_MONOMER